halo_keggmodel_20 (Halo-GEM): Biosynthesis of unsaturated fatty acids
Organism: an organism that the file does not name
8 reactions and 19 genes.

- NADPH + H+ + 3-Oxostearoyl-CoA → NADP+ + 3-Hydroxyoctadecanoyl-CoA in the system. rxn07573 (EC 1.1.1.330), encoded by g3921 or g0321 or g2736 or g3283 or g2857 or g0091 or g3886 or g2084 or g2512 or g0530 or g1723. Included by getKEGGModelFromOrganism (using HMMs)
- Malonyl-[acyl-carrier protein] + Hexadecanoyl-[acp] → CO2 + Acyl-carrier protein + 3-Oxostearoyl-[acp] in the system. 3oxoacyl-acp synthase (c18:0) (EC 2.3.1.41, 2.3.1.179, 2.3.1.199, 2.3.1.-), encoded by g2077 or g0319. Included by getKEGGModelFromOrganism (using HMMs)
- NADPH + H+ + 3-Oxostearoyl-[acp] ⇌ NADP+ + (R)-3-Hydroxyoctadecanoyl-[acp] in the system. 3oxoacyl-acp reductase (c18:0) (EC 1.1.1.100, 2.3.1.-), encoded by g3921 or g0321 or g2736 or g3283 or g2857 or g0091 or g3886 or g2084 or g2512 or g0530 or g1723. Included by getKEGGModelFromOrganism (using HMMs)
- (R)-3-Hydroxyoctadecanoyl-[acp] ⇌ H2O + (2E)-Octadecenoyl-[acp] in the system. 3hydroxyacyl-acp dehydratase (c18:0) (EC 2.3.1.-, 4.2.1.-), encoded by g2471. Included by getKEGGModelFromOrganism (using HMMs)
- NADH + H+ + (2E)-Octadecenoyl-[acp] ⇌ NAD+ + Octadecanoyl-[acyl-carrier protein] in the system. octadecanoyl-[acp]:NAD+ trans-2-oxidoreductase (EC 1.3.1.9, 1.3.1.-, 2.3.1.-), encoded by g0106. Included by getKEGGModelFromOrganism (using HMMs)
- (6Z,9Z,12Z,15Z,18Z,21Z)-3-Hydroxytetracosahexa-6,9,12,15,18,21-enoyl-CoA ⇌ H2O + (2E,6Z,9Z,12Z,15Z,18Z,21Z)-Tetracosahepta-2,6,9,12,15,18,21-enoyl-CoA in the system. rxn07725 (EC 4.2.1.-), encoded by g3307. Included by getKEGGModelFromOrganism (using HMMs)
- (6Z,9Z,12Z,15Z,18Z)-3-Hydroxytetracosapenta-6,9,12,15,18-enoyl-CoA ⇌ H2O + (2E,6Z,9Z,12Z,15Z,18Z)-Tetracosahexa-2,6,9,12,15,18-enoyl-CoA in the system. rxn07741 (EC 4.2.1.-), encoded by g3307. Included by getKEGGModelFromOrganism (using HMMs)
- NADPH + Oxygen + H+ + Stearoyl-CoA → 2 H2O + NADP+ + Oleoyl-CoA in the system. R12048 (EC 1.14.19.-), encoded by g2356 or g0151 or g1761. Included by getKEGGModelFromOrganism (using HMMs)